Pathway: Fatty acid metabolism - Salmonella enterica subsp. enterica serovar Gallinarum/pullorum RKS5078
KEGG pathway sel01212
Organism: Salmonella enterica subsp. enterica serovar Gallinarum/pullorum RKS5078 (Prokaryotes > Bacteria > Enterobacteria > Salmonella)
Projected from a reference pathway through KEGG orthologs, so not all of it need apply to this organism.
Class: Pathway map

Fatty acid biosynthesis, elongation (module M00083, complete in this genome)
1) Acetyl-[acyl-carrier protein] + Malonyl-[acyl-carrier protein] => Acetoacetyl-[acp]. Acetyl-[acyl-carrier protein] + Malonyl-[acyl-carrier protein] <=> Acetoacetyl-[acp] + CO2 + Acyl-carrier protein (R04355, EC 2.3.1.179, 2.3.1.41). Catalysed by 3-oxoacyl-[acyl-carrier-protein] synthase I: fabB (SPUL_0506); 3-oxoacyl-[acyl-carrier-protein] synthase II: fabF (SPUL_0998).
2) Acetoacetyl-[acp] => (3R)-3-Hydroxybutanoyl-[acyl-carrier protein]. (3R)-3-Hydroxybutanoyl-[acyl-carrier protein] + NADP+ <=> Acetoacetyl-[acp] + NADPH + H+ (R04533, EC 1.1.1.100). Catalysed by 3-oxoacyl-[acyl-carrier protein] reductase: fabG (SPUL_0996).
3) (3R)-3-Hydroxybutanoyl-[acyl-carrier protein] => But-2-enoyl-[acyl-carrier protein]. (3R)-3-Hydroxybutanoyl-[acyl-carrier protein] <=> But-2-enoyl-[acyl-carrier protein] + H2O (R04428, EC 4.2.1.59). Catalysed by 3-hydroxyacyl-[acyl-carrier protein] dehydratase / trans-2-decenoyl-[acyl-carrier protein] isomerase: fabA (SPUL_1988); 3-hydroxyacyl-[acyl-carrier-protein] dehydratase: fabZ (SPUL_0247).
4) But-2-enoyl-[acyl-carrier protein] => Butyryl-[acp]. Butyryl-[acp] + NAD+ <=> But-2-enoyl-[acyl-carrier protein] + NADH + H+ (R04429, EC 1.3.1.9). Catalysed by enoyl-[acyl-carrier protein] reductase I: fabI (SPUL_1509). Alternatively: Butyryl-[acp] + NADP+ <=> But-2-enoyl-[acyl-carrier protein] + NADPH + H+ (R04430, EC 1.3.1.10). Catalysed by enoyl-[acyl-carrier protein] reductase I: fabI.
5) Butyryl-[acp] + Malonyl-[acyl-carrier protein] => 3-Oxohexanoyl-[acp]. Butyryl-[acp] + Malonyl-[acyl-carrier protein] <=> 3-Oxohexanoyl-[acp] + CO2 + Acyl-carrier protein (R04952, EC 2.3.1.179, 2.3.1.41). Catalysed by 3-oxoacyl-[acyl-carrier-protein] synthase I: fabB; 3-oxoacyl-[acyl-carrier-protein] synthase II: fabF.
6) 3-Oxohexanoyl-[acp] => (3R)-3-Hydroxyhexanoyl-[acyl-carrier protein]. (3R)-3-Hydroxyhexanoyl-[acyl-carrier protein] + NADP+ <=> 3-Oxohexanoyl-[acp] + NADPH + H+ (R04953, EC 1.1.1.100). Catalysed by 3-oxoacyl-[acyl-carrier protein] reductase: fabG.
7) (3R)-3-Hydroxyhexanoyl-[acyl-carrier protein] => trans-Hex-2-enoyl-[acp]. (3R)-3-Hydroxyhexanoyl-[acyl-carrier protein] <=> trans-Hex-2-enoyl-[acp] + H2O (R04954, EC 4.2.1.59). Catalysed by 3-hydroxyacyl-[acyl-carrier protein] dehydratase / trans-2-decenoyl-[acyl-carrier protein] isomerase: fabA; 3-hydroxyacyl-[acyl-carrier-protein] dehydratase: fabZ.
8) trans-Hex-2-enoyl-[acp] => Hexanoyl-[acp]. Hexanoyl-[acp] + NAD+ <=> trans-Hex-2-enoyl-[acp] + NADH + H+ (R04955, EC 1.3.1.9). Catalysed by enoyl-[acyl-carrier protein] reductase I: fabI. Alternatively: Hexanoyl-[acp] + NADP+ <=> trans-Hex-2-enoyl-[acp] + NADPH + H+ (R04956, EC 1.3.1.10). Catalysed by enoyl-[acyl-carrier protein] reductase I: fabI.
9) Hexanoyl-[acp] + Malonyl-[acyl-carrier protein] => 3-Oxooctanoyl-[acp]. Hexanoyl-[acp] + Malonyl-[acyl-carrier protein] <=> 3-Oxooctanoyl-[acp] + CO2 + Acyl-carrier protein (R04957, EC 2.3.1.179, 2.3.1.41). Catalysed by 3-oxoacyl-[acyl-carrier-protein] synthase I: fabB; 3-oxoacyl-[acyl-carrier-protein] synthase II: fabF.
10) 3-Oxooctanoyl-[acp] => (3R)-3-Hydroxyoctanoyl-[acyl-carrier protein]. (3R)-3-Hydroxyoctanoyl-[acyl-carrier protein] + NADP+ <=> 3-Oxooctanoyl-[acp] + NADPH + H+ (R04536, EC 1.1.1.100). Catalysed by 3-oxoacyl-[acyl-carrier protein] reductase: fabG.
11) (3R)-3-Hydroxyoctanoyl-[acyl-carrier protein] => trans-Oct-2-enoyl-[acp]. (3R)-3-Hydroxyoctanoyl-[acyl-carrier protein] <=> trans-Oct-2-enoyl-[acp] + H2O (R04537, EC 4.2.1.59). Catalysed by 3-hydroxyacyl-[acyl-carrier protein] dehydratase / trans-2-decenoyl-[acyl-carrier protein] isomerase: fabA; 3-hydroxyacyl-[acyl-carrier-protein] dehydratase: fabZ.
12) trans-Oct-2-enoyl-[acp] => Octanoyl-[acp]. Octanoyl-[acp] + NAD+ <=> trans-Oct-2-enoyl-[acp] + NADH + H+ (R04958, EC 1.3.1.9). Catalysed by enoyl-[acyl-carrier protein] reductase I: fabI. Alternatively: Octanoyl-[acp] + NADP+ <=> trans-Oct-2-enoyl-[acp] + NADPH + H+ (R04959, EC 1.3.1.10). Catalysed by enoyl-[acyl-carrier protein] reductase I: fabI.
13) Octanoyl-[acp] + Malonyl-[acyl-carrier protein] => 3-Oxodecanoyl-[acp]. Octanoyl-[acp] + Malonyl-[acyl-carrier protein] <=> 3-Oxodecanoyl-[acp] + CO2 + Acyl-carrier protein (R04960, EC 2.3.1.179, 2.3.1.41). Catalysed by 3-oxoacyl-[acyl-carrier-protein] synthase I: fabB; 3-oxoacyl-[acyl-carrier-protein] synthase II: fabF.
14) 3-Oxodecanoyl-[acp] => (3R)-3-Hydroxydecanoyl-[acyl-carrier protein]. (3R)-3-Hydroxydecanoyl-[acyl-carrier protein] + NADP+ <=> 3-Oxodecanoyl-[acp] + NADPH (R04534, EC 1.1.1.100). Catalysed by 3-oxoacyl-[acyl-carrier protein] reductase: fabG.
15) (3R)-3-Hydroxydecanoyl-[acyl-carrier protein] => trans-Dec-2-enoyl-[acp]. (3R)-3-Hydroxydecanoyl-[acyl-carrier protein] <=> trans-Dec-2-enoyl-[acp] + H2O (R04535, EC 4.2.1.59). Catalysed by 3-hydroxyacyl-[acyl-carrier protein] dehydratase / trans-2-decenoyl-[acyl-carrier protein] isomerase: fabA; 3-hydroxyacyl-[acyl-carrier-protein] dehydratase: fabZ.
16) trans-Dec-2-enoyl-[acp] => Decanoyl-[acp]. Decanoyl-[acp] + NAD+ <=> trans-Dec-2-enoyl-[acp] + NADH + H+ (R04961, EC 1.3.1.9). Catalysed by enoyl-[acyl-carrier protein] reductase I: fabI. Alternatively: Decanoyl-[acp] + NADP+ <=> trans-Dec-2-enoyl-[acp] + NADPH + H+ (R04962, EC 1.3.1.10). Catalysed by enoyl-[acyl-carrier protein] reductase I: fabI.
17) Decanoyl-[acp] + Malonyl-[acyl-carrier protein] => 3-Oxododecanoyl-[acp]. Decanoyl-[acp] + Malonyl-[acyl-carrier protein] <=> 3-Oxododecanoyl-[acp] + CO2 + Acyl-carrier protein (R04963, EC 2.3.1.179, 2.3.1.41). Catalysed by 3-oxoacyl-[acyl-carrier-protein] synthase I: fabB; 3-oxoacyl-[acyl-carrier-protein] synthase II: fabF.
18) 3-Oxododecanoyl-[acp] => (3R)-3-Hydroxydodecanoyl-[acyl-carrier protein]. (3R)-3-Hydroxydodecanoyl-[acyl-carrier protein] + NADP+ <=> 3-Oxododecanoyl-[acp] + NADPH + H+ (R04964, EC 1.1.1.100). Catalysed by 3-oxoacyl-[acyl-carrier protein] reductase: fabG.
19) (3R)-3-Hydroxydodecanoyl-[acyl-carrier protein] => trans-Dodec-2-enoyl-[acp]. (3R)-3-Hydroxydodecanoyl-[acyl-carrier protein] <=> trans-Dodec-2-enoyl-[acp] + H2O (R04965, EC 4.2.1.59). Catalysed by 3-hydroxyacyl-[acyl-carrier protein] dehydratase / trans-2-decenoyl-[acyl-carrier protein] isomerase: fabA; 3-hydroxyacyl-[acyl-carrier-protein] dehydratase: fabZ.
20) trans-Dodec-2-enoyl-[acp] => Dodecanoyl-[acyl-carrier protein]. Dodecanoyl-[acyl-carrier protein] + NAD+ <=> trans-Dodec-2-enoyl-[acp] + NADH + H+ (R04724, EC 1.3.1.9). Catalysed by enoyl-[acyl-carrier protein] reductase I: fabI. Alternatively: Dodecanoyl-[acyl-carrier protein] + NADP+ <=> trans-Dodec-2-enoyl-[acp] + NADPH + H+ (R04725, EC 1.3.1.10). Catalysed by enoyl-[acyl-carrier protein] reductase I: fabI.
21) Dodecanoyl-[acyl-carrier protein] + Malonyl-[acyl-carrier protein] => 3-Oxotetradecanoyl-[acp]. Dodecanoyl-[acyl-carrier protein] + Malonyl-[acyl-carrier protein] <=> 3-Oxotetradecanoyl-[acp] + CO2 + Acyl-carrier protein (R04726, EC 2.3.1.179, 2.3.1.41). Catalysed by 3-oxoacyl-[acyl-carrier-protein] synthase I: fabB; 3-oxoacyl-[acyl-carrier-protein] synthase II: fabF.
22) 3-Oxotetradecanoyl-[acp] => (3R)-3-Hydroxytetradecanoyl-[acyl-carrier protein]. (3R)-3-Hydroxytetradecanoyl-[acyl-carrier protein] + NADP+ <=> 3-Oxotetradecanoyl-[acp] + NADPH + H+ (R04566, EC 1.1.1.100). Catalysed by 3-oxoacyl-[acyl-carrier protein] reductase: fabG.
23) (3R)-3-Hydroxytetradecanoyl-[acyl-carrier protein] => trans-Tetradec-2-enoyl-[acp]. (3R)-3-Hydroxytetradecanoyl-[acyl-carrier protein] <=> trans-Tetradec-2-enoyl-[acp] + H2O (R04568, EC 4.2.1.59). Catalysed by 3-hydroxyacyl-[acyl-carrier protein] dehydratase / trans-2-decenoyl-[acyl-carrier protein] isomerase: fabA; 3-hydroxyacyl-[acyl-carrier-protein] dehydratase: fabZ.
24) trans-Tetradec-2-enoyl-[acp] => Tetradecanoyl-[acp]. Tetradecanoyl-[acp] + NAD+ <=> trans-Tetradec-2-enoyl-[acp] + NADH + H+ (R04966, EC 1.3.1.9). Catalysed by enoyl-[acyl-carrier protein] reductase I: fabI. Alternatively: Tetradecanoyl-[acp] + NADP+ <=> trans-Tetradec-2-enoyl-[acp] + NADPH + H+ (R04967, EC 1.3.1.10). Catalysed by enoyl-[acyl-carrier protein] reductase I: fabI.
25) Tetradecanoyl-[acp] + Malonyl-[acyl-carrier protein] => 3-Oxohexadecanoyl-[acp]. Tetradecanoyl-[acp] + Malonyl-[acyl-carrier protein] <=> 3-Oxohexadecanoyl-[acp] + CO2 + Acyl-carrier protein (R04968, EC 2.3.1.179, 2.3.1.41). Catalysed by 3-oxoacyl-[acyl-carrier-protein] synthase I: fabB; 3-oxoacyl-[acyl-carrier-protein] synthase II: fabF.
26) 3-Oxohexadecanoyl-[acp] => (3R)-3-Hydroxypalmitoyl-[acyl-carrier protein]. (3R)-3-Hydroxypalmitoyl-[acyl-carrier protein] + NADP+ <=> 3-Oxohexadecanoyl-[acp] + NADPH + H+ (R04543, EC 1.1.1.100). Catalysed by 3-oxoacyl-[acyl-carrier protein] reductase: fabG.
27) (3R)-3-Hydroxypalmitoyl-[acyl-carrier protein] => trans-Hexadec-2-enoyl-[acp]. (3R)-3-Hydroxypalmitoyl-[acyl-carrier protein] <=> trans-Hexadec-2-enoyl-[acp] + H2O (R04544, EC 4.2.1.59). Catalysed by 3-hydroxyacyl-[acyl-carrier protein] dehydratase / trans-2-decenoyl-[acyl-carrier protein] isomerase: fabA; 3-hydroxyacyl-[acyl-carrier-protein] dehydratase: fabZ.
28) trans-Hexadec-2-enoyl-[acp] => Hexadecanoyl-[acp]. Hexadecanoyl-[acp] + NAD+ <=> trans-Hexadec-2-enoyl-[acp] + NADH + H+ (R04969, EC 1.3.1.9). Catalysed by enoyl-[acyl-carrier protein] reductase I: fabI. Alternatively: Hexadecanoyl-[acp] + NADP+ <=> trans-Hexadec-2-enoyl-[acp] + NADPH + H+ (R04970, EC 1.3.1.10). Catalysed by enoyl-[acyl-carrier protein] reductase I: fabI.

beta-Oxidation (module M00087, complete in this genome)
1) Palmitoyl-CoA => trans-Hexadec-2-enoyl-CoA. Palmitoyl-CoA + FAD <=> trans-Hexadec-2-enoyl-CoA + FADH2 (R01279, EC 1.3.8.7, 1.3.99.-). Catalysed by acyl-CoA dehydrogenase: SPUL_2111; acyl-CoA dehydrogenase: yafH (SPUL_2664).
2) trans-Hexadec-2-enoyl-CoA <=> (S)-3-Hydroxyhexadecanoyl-CoA. (S)-3-Hydroxyhexadecanoyl-CoA <=> trans-Hexadec-2-enoyl-CoA + H2O (R04738, EC 4.2.1.17). Catalysed by 3-hydroxyacyl-CoA dehydrogenase / enoyl-CoA hydratase / 3-hydroxybutyryl-CoA epimerase: yfcX (SPUL_0496); 3-hydroxyacyl-CoA dehydrogenase / enoyl-CoA hydratase / 3-hydroxybutyryl-CoA epimerase / enoyl-CoA isomerase: fadB (SPUL_3449).
3) (S)-3-Hydroxyhexadecanoyl-CoA <=> 3-Oxopalmitoyl-CoA. (S)-3-Hydroxyhexadecanoyl-CoA + NAD+ <=> 3-Oxopalmitoyl-CoA + NADH + H+ (R04737, EC 1.1.1.35). Catalysed by 3-hydroxyacyl-CoA dehydrogenase / enoyl-CoA hydratase / 3-hydroxybutyryl-CoA epimerase: yfcX; 3-hydroxyacyl-CoA dehydrogenase / enoyl-CoA hydratase / 3-hydroxybutyryl-CoA epimerase / enoyl-CoA isomerase: fadB.
4) 3-Oxopalmitoyl-CoA <=> Tetradecanoyl-CoA + Acetyl-CoA. Tetradecanoyl-CoA + Acetyl-CoA <=> CoA + 3-Oxopalmitoyl-CoA (R03991, EC 2.3.1.16). Catalysed by acetyl-CoA acyltransferase: yfcY (SPUL_0495), fadA (SPUL_3450).
5) Tetradecanoyl-CoA => trans-Tetradec-2-enoyl-CoA. Tetradecanoyl-CoA + FAD <=> trans-Tetradec-2-enoyl-CoA + FADH2 (R03990, EC 1.3.8.7, 1.3.99.-). Catalysed by acyl-CoA dehydrogenase: SPUL_2111; acyl-CoA dehydrogenase: yafH.
6) trans-Tetradec-2-enoyl-CoA <=> (S)-3-Hydroxytetradecanoyl-CoA. (S)-3-Hydroxytetradecanoyl-CoA <=> trans-Tetradec-2-enoyl-CoA + H2O (R04740, EC 4.2.1.17). Catalysed by 3-hydroxyacyl-CoA dehydrogenase / enoyl-CoA hydratase / 3-hydroxybutyryl-CoA epimerase: yfcX; 3-hydroxyacyl-CoA dehydrogenase / enoyl-CoA hydratase / 3-hydroxybutyryl-CoA epimerase / enoyl-CoA isomerase: fadB.
7) (S)-3-Hydroxytetradecanoyl-CoA <=> 3-Oxotetradecanoyl-CoA. (S)-3-Hydroxytetradecanoyl-CoA + NAD+ <=> 3-Oxotetradecanoyl-CoA + NADH (R04739, EC 1.1.1.35). Catalysed by 3-hydroxyacyl-CoA dehydrogenase / enoyl-CoA hydratase / 3-hydroxybutyryl-CoA epimerase: yfcX; 3-hydroxyacyl-CoA dehydrogenase / enoyl-CoA hydratase / 3-hydroxybutyryl-CoA epimerase / enoyl-CoA isomerase: fadB.
8) 3-Oxotetradecanoyl-CoA <=> Lauroyl-CoA + Acetyl-CoA. Lauroyl-CoA + Acetyl-CoA <=> CoA + 3-Oxotetradecanoyl-CoA (R03858, EC 2.3.1.16). Catalysed by acetyl-CoA acyltransferase: yfcY, fadA.
9) Lauroyl-CoA => 2-trans-Dodecenoyl-CoA. Lauroyl-CoA + FAD <=> 2-trans-Dodecenoyl-CoA + FADH2 (R03857, EC 1.3.8.7, 1.3.99.-). Catalysed by acyl-CoA dehydrogenase: SPUL_2111; acyl-CoA dehydrogenase: yafH.
10) 2-trans-Dodecenoyl-CoA <=> (S)-3-Hydroxydodecanoyl-CoA. (S)-3-Hydroxydodecanoyl-CoA <=> 2-trans-Dodecenoyl-CoA + H2O (R04170, EC 4.2.1.17). Catalysed by 3-hydroxyacyl-CoA dehydrogenase / enoyl-CoA hydratase / 3-hydroxybutyryl-CoA epimerase: yfcX; 3-hydroxyacyl-CoA dehydrogenase / enoyl-CoA hydratase / 3-hydroxybutyryl-CoA epimerase / enoyl-CoA isomerase: fadB.
11) (S)-3-Hydroxydodecanoyl-CoA <=> 3-Oxododecanoyl-CoA. (S)-3-Hydroxydodecanoyl-CoA + NAD+ <=> 3-Oxododecanoyl-CoA + NADH + H+ (R04741, EC 1.1.1.35). Catalysed by 3-hydroxyacyl-CoA dehydrogenase / enoyl-CoA hydratase / 3-hydroxybutyryl-CoA epimerase: yfcX; 3-hydroxyacyl-CoA dehydrogenase / enoyl-CoA hydratase / 3-hydroxybutyryl-CoA epimerase / enoyl-CoA isomerase: fadB.
12) 3-Oxododecanoyl-CoA <=> Decanoyl-CoA + Acetyl-CoA. Decanoyl-CoA + Acetyl-CoA <=> CoA + 3-Oxododecanoyl-CoA (R04742, EC 2.3.1.16). Catalysed by acetyl-CoA acyltransferase: yfcY, fadA.
13) Decanoyl-CoA => trans-Dec-2-enoyl-CoA. Decanoyl-CoA + FAD <=> trans-Dec-2-enoyl-CoA + FADH2 (R04754, EC 1.3.8.7, 1.3.99.-). Catalysed by acyl-CoA dehydrogenase: SPUL_2111; acyl-CoA dehydrogenase: yafH.
14) trans-Dec-2-enoyl-CoA <=> (S)-Hydroxydecanoyl-CoA. (S)-Hydroxydecanoyl-CoA <=> trans-Dec-2-enoyl-CoA + H2O (R04744, EC 4.2.1.17). Catalysed by 3-hydroxyacyl-CoA dehydrogenase / enoyl-CoA hydratase / 3-hydroxybutyryl-CoA epimerase: yfcX; 3-hydroxyacyl-CoA dehydrogenase / enoyl-CoA hydratase / 3-hydroxybutyryl-CoA epimerase / enoyl-CoA isomerase: fadB.
15) (S)-Hydroxydecanoyl-CoA <=> 3-Oxodecanoyl-CoA. Reaction R04743. No gene is listed for this step.
16) 3-Oxodecanoyl-CoA <=> Octanoyl-CoA + Acetyl-CoA. Octanoyl-CoA + Acetyl-CoA <=> CoA + 3-Oxodecanoyl-CoA (R03778, EC 2.3.1.16). Catalysed by acetyl-CoA acyltransferase: yfcY, fadA.
17) Octanoyl-CoA => trans-Oct-2-enoyl-CoA. Octanoyl-CoA + FAD <=> trans-Oct-2-enoyl-CoA + FADH2 (R03777, EC 1.3.8.7, 1.3.99.-). Catalysed by acyl-CoA dehydrogenase: SPUL_2111; acyl-CoA dehydrogenase: yafH.
18) trans-Oct-2-enoyl-CoA <=> (S)-3-Hydroxyoctanoyl-CoA. (S)-3-Hydroxyoctanoyl-CoA <=> trans-Oct-2-enoyl-CoA + H2O (R04746, EC 4.2.1.17). Catalysed by 3-hydroxyacyl-CoA dehydrogenase / enoyl-CoA hydratase / 3-hydroxybutyryl-CoA epimerase: yfcX; 3-hydroxyacyl-CoA dehydrogenase / enoyl-CoA hydratase / 3-hydroxybutyryl-CoA epimerase / enoyl-CoA isomerase: fadB.
19) (S)-3-Hydroxyoctanoyl-CoA <=> 3-Oxooctanoyl-CoA. (S)-3-Hydroxyoctanoyl-CoA + NAD+ <=> 3-Oxooctanoyl-CoA + NADH + H+ (R04745, EC 1.1.1.35). Catalysed by 3-hydroxyacyl-CoA dehydrogenase / enoyl-CoA hydratase / 3-hydroxybutyryl-CoA epimerase: yfcX; 3-hydroxyacyl-CoA dehydrogenase / enoyl-CoA hydratase / 3-hydroxybutyryl-CoA epimerase / enoyl-CoA isomerase: fadB.
20) 3-Oxooctanoyl-CoA <=> Hexanoyl-CoA + Acetyl-CoA. Hexanoyl-CoA + Acetyl-CoA <=> CoA + 3-Oxooctanoyl-CoA (R04747, EC 2.3.1.16). Catalysed by acetyl-CoA acyltransferase: yfcY, fadA.
21) Hexanoyl-CoA => trans-Hex-2-enoyl-CoA. Hexanoyl-CoA + FAD <=> trans-Hex-2-enoyl-CoA + FADH2 (R04751, EC 1.3.8.7, 1.3.99.-). Catalysed by acyl-CoA dehydrogenase: SPUL_2111; acyl-CoA dehydrogenase: yafH.
22) trans-Hex-2-enoyl-CoA <=> (S)-Hydroxyhexanoyl-CoA. (S)-Hydroxyhexanoyl-CoA <=> trans-Hex-2-enoyl-CoA + H2O (R04749, EC 4.2.1.17). Catalysed by 3-hydroxyacyl-CoA dehydrogenase / enoyl-CoA hydratase / 3-hydroxybutyryl-CoA epimerase: yfcX; 3-hydroxyacyl-CoA dehydrogenase / enoyl-CoA hydratase / 3-hydroxybutyryl-CoA epimerase / enoyl-CoA isomerase: fadB.
23) (S)-Hydroxyhexanoyl-CoA <=> 3-Oxohexanoyl-CoA. (S)-Hydroxyhexanoyl-CoA + NAD+ <=> 3-Oxohexanoyl-CoA + NADH + H+ (R04748, EC 1.1.1.35). Catalysed by 3-hydroxyacyl-CoA dehydrogenase / enoyl-CoA hydratase / 3-hydroxybutyryl-CoA epimerase: yfcX; 3-hydroxyacyl-CoA dehydrogenase / enoyl-CoA hydratase / 3-hydroxybutyryl-CoA epimerase / enoyl-CoA isomerase: fadB.
24) 3-Oxohexanoyl-CoA <=> Butanoyl-CoA + Acetyl-CoA. Acetyl-CoA + Butanoyl-CoA <=> CoA + 3-Oxohexanoyl-CoA (R01177, EC 2.3.1.16, 2.3.1.9). Catalysed by acetyl-CoA C-acetyltransferase: yqeF (SPUL_3032); acetyl-CoA acyltransferase: yfcY, fadA.
25) Butanoyl-CoA <=> Crotonoyl-CoA. Butanoyl-CoA + FAD <=> FADH2 + Crotonoyl-CoA (R01175, EC 1.3.8.7, 1.3.99.-). Catalysed by acyl-CoA dehydrogenase: SPUL_2111; acyl-CoA dehydrogenase: yafH.
26) Crotonoyl-CoA <=> (S)-3-Hydroxybutanoyl-CoA. (S)-3-Hydroxybutanoyl-CoA <=> Crotonoyl-CoA + H2O (R03026, EC 4.2.1.17). Catalysed by 3-hydroxyacyl-CoA dehydrogenase / enoyl-CoA hydratase / 3-hydroxybutyryl-CoA epimerase: yfcX; 3-hydroxyacyl-CoA dehydrogenase / enoyl-CoA hydratase / 3-hydroxybutyryl-CoA epimerase / enoyl-CoA isomerase: fadB.
27) (S)-3-Hydroxybutanoyl-CoA <=> Acetoacetyl-CoA. (S)-3-Hydroxybutanoyl-CoA + NAD+ <=> Acetoacetyl-CoA + NADH + H+ (R01975, EC 1.1.1.35). Catalysed by 3-hydroxyacyl-CoA dehydrogenase / enoyl-CoA hydratase / 3-hydroxybutyryl-CoA epimerase: yfcX; 3-hydroxyacyl-CoA dehydrogenase / enoyl-CoA hydratase / 3-hydroxybutyryl-CoA epimerase / enoyl-CoA isomerase: fadB.
28) Acetoacetyl-CoA <=> Acetyl-CoA. 2 Acetyl-CoA <=> CoA + Acetoacetyl-CoA (R00238, EC 2.3.1.16, 2.3.1.9). Catalysed by acetyl-CoA C-acetyltransferase: yqeF; acetyl-CoA acyltransferase: yfcY, fadA.

Fatty acid biosynthesis, initiation (module M00082, partly present)
1) Acetyl-CoA => Malonyl-CoA. ATP + Acetyl-CoA + HCO3- <=> ADP + Orthophosphate + Malonyl-CoA (R00742, EC 6.4.1.2). Catalysed by acetyl-CoA carboxylase, biotin carboxylase subunit: accC (SPUL_3390); acetyl-CoA carboxylase carboxyl transferase subunit alpha: accA (SPUL_0252); acetyl-CoA carboxylase biotin carboxyl carrier protein: accB (SPUL_3389).
2) Malonyl-CoA => Malonyl-[acyl-carrier protein]. Malonyl-CoA + Acyl-carrier protein <=> CoA + Malonyl-[acyl-carrier protein] (R01626, EC 2.3.1.39). Catalysed by [acyl-carrier-protein] S-malonyltransferase: fabD (SPUL_0995).
3) From the substrate of step 1: Acetyl-CoA => Acetyl-[acyl-carrier protein]. Reaction R01624. No gene is listed for this step.
4) Acetyl-[acyl-carrier protein] + Malonyl-[acyl-carrier protein] => Acetoacetyl-[acp]. Reaction R04355 (fabB, fabF), as in step 1 of module M00083.
* Alternative to steps 3-4: Acetyl-CoA + Malonyl-[acyl-carrier protein] => Acetoacetyl-[acp]. Acetyl-CoA + Malonyl-[acyl-carrier protein] <=> Acetoacetyl-[acp] + CoA + CO2 (R10707, EC 2.3.1.180). Catalysed by 3-oxoacyl-[acyl-carrier-protein] synthase III: fabH (SPUL_0994).

Further reactions
* Hexadecanoic acid => Palmitoyl-CoA. ATP + Hexadecanoic acid + CoA <=> AMP + Palmitoyl-CoA + Diphosphate (R01280, EC 6.2.1.3). Catalysed by long-chain-fatty-acid---CoA ligase: fadD (SPUL_1635).
* Hexadecanoyl-[acp] => 3-Oxostearoyl-[acp]. Hexadecanoyl-[acp] + Malonyl-[acyl-carrier protein] <=> 3-Oxostearoyl-[acp] + Acyl-carrier protein + CO2 (R07762, EC 2.3.1.179, 2.3.1.41). Catalysed by 3-oxoacyl-[acyl-carrier-protein] synthase I: fabB; 3-oxoacyl-[acyl-carrier-protein] synthase II: fabF.
* 3-Oxostearoyl-[acp] => (3R)-3-Hydroxyoctadecanoyl-[acyl-carrier protein]. 3-Oxostearoyl-[acp] + NADPH + H+ <=> (3R)-3-Hydroxyoctadecanoyl-[acyl-carrier protein] + NADP+ (R07763, EC 1.1.1.100). Catalysed by 3-oxoacyl-[acyl-carrier protein] reductase: fabG.
* (3R)-3-Hydroxyoctadecanoyl-[acyl-carrier protein] => (2E)-Octadecenoyl-[acp]. (3R)-3-Hydroxyoctadecanoyl-[acyl-carrier protein] <=> (2E)-Octadecenoyl-[acp] + H2O (R07764, EC 2.3.1.-, 4.2.1.-). Catalysed by 3-hydroxyacyl-[acyl-carrier-protein] dehydratase: fabZ.
* (2E)-Octadecenoyl-[acp] => Octadecanoyl-[acyl-carrier protein]. (2E)-Octadecenoyl-[acp] + NADH + H+ <=> Octadecanoyl-[acyl-carrier protein] + NAD+ (R07765, EC 1.3.1.9). Catalysed by enoyl-[acyl-carrier protein] reductase I: fabI.

Modules complete in this genome
* beta-Oxidation, acyl-CoA synthesis (M00086)
* Fatty acid biosynthesis, elongation (M00083)
* beta-Oxidation (M00087)

Related pathways
* Citrate cycle (TCA cycle)
